Phenylalanine, tyrosine and tryptophan biosynthesis in an organism or community that the file does not name
Subsystem of bin9.mdl (vicru93/Community-scale-metabolic-modelling-in-AD), a genome-scale metabolic model of an organism or community that the file does not name. It holds 18 reactions and 29 genes.
The model file names no subsystems; reactions are grouped by the subsystem or pathway that their identifiers have in BiGG, VMH, KEGG or MetaCyc, so a group may be only a fragment of its pathway.

1. ATP:shikimate 3-phosphotransferase (rxn01739_c0), EC 2.7.1.71
   ATP + Shikimate → ADP + H+ + 3-phosphoshikimate  (cytosol)
   Genes: bin9_SPAdes_re-assembly_contigs.fa_assembly.RAST.CDS.1796_mRNA and bin9_SPAdes_re-assembly_contigs.fa_assembly.RAST.CDS.1796
   Rhea 13124; KEGG R02412; MetaNetX MNXR104379

2. Phosphoenolpyruvate:3-phosphoshikimate 5-O-(1-carboxyvinyl)-transferase (rxn02476_c0), EC 2.5.1.19
   Phosphoenolpyruvate + 3-phosphoshikimate ⇌ Phosphate + 5-O--1-Carboxyvinyl-3-phosphoshikimate  (cytosol)
   Genes: bin9_SPAdes_re-assembly_contigs.fa_assembly.RAST.CDS.1170 and bin9_SPAdes_re-assembly_contigs.fa_assembly.RAST.CDS.1170_mRNA
   Rhea 21259; KEGG R03460; MetaNetX MNXR103226

3. 5-O-(1-Carboxyvinyl)-3-phosphoshikimate phosphate-lyase (chorismate-forming) (rxn01255_c0), EC 4.2.3.5
   5-O--1-Carboxyvinyl-3-phosphoshikimate → Phosphate + Chorismate  (cytosol)
   Genes: bin9_SPAdes_re-assembly_contigs.fa_assembly.RAST.CDS.500_mRNA and bin9_SPAdes_re-assembly_contigs.fa_assembly.RAST.CDS.500
   Rhea 21021, 21023; KEGG R01714; MetaNetX MNXR96709

4. Chorismate pyruvate-lyase (amino-accepting) (rxn00727_c0), EC 4.1.3.27
   L-Glutamine + Chorismate → Pyruvate + L-Glutamate + H+ + Anthranilate  (cytosol)
   Genes: bin9_SPAdes_re-assembly_contigs.fa_assembly.RAST.CDS.441_mRNA and bin9_SPAdes_re-assembly_contigs.fa_assembly.RAST.CDS.440 and bin9_SPAdes_re-assembly_contigs.fa_assembly.RAST.CDS.440_mRNA and bin9_SPAdes_re-assembly_contigs.fa_assembly.RAST.CDS.441
   Rhea 21735; KEGG R00986; MetaNetX MNXR95843

5. N-(5-Phospho-D-ribosyl)anthranilate:pyrophosphate phosphoribosyl-transferase (rxn00791_c0), EC 2.4.2.18
   Anthranilate + PRPP → PPi + H+ + N-5-phosphoribosyl-anthranilate  (cytosol)
   Genes: bin9_SPAdes_re-assembly_contigs.fa_assembly.RAST.CDS.446 and bin9_SPAdes_re-assembly_contigs.fa_assembly.RAST.CDS.446_mRNA
   Rhea 11771; KEGG R01073; MetaNetX MNXR95842

6. N-(5-Phospho-beta-D-ribosyl)anthranilate ketol-isomerase (rxn02508_c0), EC 5.3.1.24
   N-5-phosphoribosyl-anthranilate ⇌ 1-(2-carboxyphenylamino)-1-deoxyribulose 5-phosphate  (cytosol)
   Genes: bin9_SPAdes_re-assembly_contigs.fa_assembly.RAST.CDS.443 and bin9_SPAdes_re-assembly_contigs.fa_assembly.RAST.CDS.443_mRNA
   Rhea 21543, 21541; KEGG R03509; MetaNetX MNXR103156

7. 1-(2-Carboxyphenylamino)-1-deoxy-D-ribulose-5-phosphate carboxy-lyase(cyclizing) (rxn02507_c0), EC 4.1.1.48
   H+ + 1-(2-carboxyphenylamino)-1-deoxyribulose 5-phosphate → H2O + CO2 + Indoleglycerol phosphate  (cytosol)
   Genes: bin9_SPAdes_re-assembly_contigs.fa_assembly.RAST.CDS.442_mRNA and bin9_SPAdes_re-assembly_contigs.fa_assembly.RAST.CDS.442
   Rhea 23477, 23479; KEGG R03508; MetaNetX MNXR100814

8. (1S,2R)-1-C-(indol-3-yl)glycerol 3-phosphate D-glyceraldehyde-3-phosphate-lyase (rxn01682_c0), EC 4.1.2.8, 4.2.1.20
   Indoleglycerol phosphate ⇌ Glyceraldehyde3-phosphate + indol  (cytosol)
   Genes: bin9_SPAdes_re-assembly_contigs.fa_assembly.RAST.CDS.445_mRNA and bin9_SPAdes_re-assembly_contigs.fa_assembly.RAST.CDS.445 and bin9_SPAdes_re-assembly_contigs.fa_assembly.RAST.CDS.444 and bin9_SPAdes_re-assembly_contigs.fa_assembly.RAST.CDS.444_mRNA
   Rhea 14084; KEGG R02340; MetaNetX MNXR99889

9. L-serine hydro-lyase (adding indole; L-tryptophan-forming) (rxn00474_c0), EC 4.2.1.122, 4.2.1.20
   L-Serine + indol → H2O + L-Tryptophan  (cytosol)
   Genes: bin9_SPAdes_re-assembly_contigs.fa_assembly.RAST.CDS.445_mRNA and bin9_SPAdes_re-assembly_contigs.fa_assembly.RAST.CDS.445 and bin9_SPAdes_re-assembly_contigs.fa_assembly.RAST.CDS.444 and bin9_SPAdes_re-assembly_contigs.fa_assembly.RAST.CDS.444_mRNA
   Rhea 26437, 26435; KEGG R00674; MetaNetX MNXR104946

10. Chorismate pyruvatemutase (rxn01256_c0), EC 5.4.99.5
   Chorismate → Prephenate  (cytosol)
   Genes: bin9_SPAdes_re-assembly_contigs.fa_assembly.RAST.CDS.1022_mRNA and bin9_SPAdes_re-assembly_contigs.fa_assembly.RAST.CDS.1022
   Rhea 13900; KEGG R01715; MetaNetX MNXR96708

11. Prephenate:NAD+ oxidoreductase(decarboxylating) (rxn01268_c0), EC 1.3.1.12
   NAD + Prephenate → NADH + CO2 + p-hydroxyphenylpyruvate  (cytosol)
   Genes: bin9_SPAdes_re-assembly_contigs.fa_assembly.RAST.CDS.429 or (bin9_SPAdes_re-assembly_contigs.fa_assembly.RAST.CDS.1170 and bin9_SPAdes_re-assembly_contigs.fa_assembly.RAST.CDS.1170_mRNA)
   Rhea 13872, 13870; KEGG R01728; MetaNetX MNXR103121

12. Prephenate:NADP+ oxidoreductase(decarboxylating) (rxn01269_c0), EC 1.3.1.13
   NADP + Prephenate → NADPH + CO2 + p-hydroxyphenylpyruvate  (cytosol)
   Genes: bin9_SPAdes_re-assembly_contigs.fa_assembly.RAST.CDS.429
   Rhea 21643; KEGG R01730; MetaNetX MNXR103122

13. prephenate hydro-lyase (decarboxylating; phenylpyruvate-forming) (rxn01000_c0), EC 4.2.1.51, 4.2.1.91
   H+ + Prephenate → H2O + CO2 + Phenylpyruvate  (cytosol)
   Genes: bin9_SPAdes_re-assembly_contigs.fa_assembly.RAST.CDS.1022_mRNA and bin9_SPAdes_re-assembly_contigs.fa_assembly.RAST.CDS.1022
   Rhea 21651; KEGG R01373; MetaNetX MNXR126086, MNXR138717

14. L-arogenate:2-oxoglutarate aminotransferase (rxn01270_c0), EC 2.6.1.57, 2.6.1.78
   Oxaloacetate + Pretyrosine ⇌ L-Aspartate + Prephenate  (cytosol)
   Genes: bin9_SPAdes_re-assembly_contigs.fa_assembly.RAST.CDS.393
   Rhea 20448; KEGG R01731; MetaNetX MNXR107146

15. chorismate pyruvate-lyase (amino-accepting; anthranilate-forming) (rxn00726_c0), EC 4.1.3.27
   NH3 + Chorismate → H2O + Pyruvate + H+ + Anthranilate  (cytosol)
   Genes: bin9_SPAdes_re-assembly_contigs.fa_assembly.RAST.CDS.441_mRNA and bin9_SPAdes_re-assembly_contigs.fa_assembly.RAST.CDS.440 and bin9_SPAdes_re-assembly_contigs.fa_assembly.RAST.CDS.440_mRNA and bin9_SPAdes_re-assembly_contigs.fa_assembly.RAST.CDS.441
   KEGG R00985; MetaNetX MNXR95844

16. Shikimate:NADP+ 3-oxidoreductase (rxn01740_c0), EC 1.1.1.282, 1.1.1.25
   NADP + Shikimate ⇌ NADPH + H+ + 3-Dehydroshikimate  (cytosol)
   Genes: bin9_SPAdes_re-assembly_contigs.fa_assembly.RAST.CDS.1632_mRNA and bin9_SPAdes_re-assembly_contigs.fa_assembly.RAST.CDS.1632
   Rhea 17740, 17739; KEGG R02413; MetaNetX MNXR104378

17. 2-amino-3,7-dideoxy-D-threo-hept-6-ulosonate synthase (rxn15748_c0), EC 4.1.2.-, 2.2.1.-, 2.2.1.10
   L-Aspartate4-semialdehyde + 6-deoxy-5-ketofructose 1-phosphate ⇌ Hydroxypyruvaldehyde phosphate + 2-Amino-3,7-dideoxy-D-threo-hept-6-ulosonic acid  (cytosol)
   Genes: bin9_SPAdes_re-assembly_contigs.fa_assembly.RAST.CDS.1113
   Rhea 25953, 25955; KEGG R08568; MetaNetX MNXR112101

18. 2-amino-3,7-dideoxy-D-threo-hept-6-ulosonate dehydrogenase (cyclyzing) (rxn15749_c0), EC 1.4.1.-, 1.4.1.24
   H2O + NAD + 2-Amino-3,7-dideoxy-D-threo-hept-6-ulosonic acid → NADH + NH3 + H+ + 5-Dehydroquinate  (cytosol)
   Genes: bin9_SPAdes_re-assembly_contigs.fa_assembly.RAST.CDS.1112_mRNA and bin9_SPAdes_re-assembly_contigs.fa_assembly.RAST.CDS.1112
   Rhea 25959; KEGG R08569; MetaNetX MNXR112102